tRNA charging in Limosilactobacillus reuteri
Subsystem of Lreu_CF48_3A (Lactobacillus_reuteri_MM41A_GEM), a genome-scale metabolic model of Limosilactobacillus reuteri. It holds 19 reactions and 24 genes.
The model file names no subsystems; reactions are grouped by the subsystem or pathway that their identifiers have in BiGG, VMH, KEGG or MetaCyc, so a group may be only a fragment of its pathway.

reaction | equation | compartment | EC | gene rule | PMID
ALATRS: Alanyl tRNA synthetase | L-Alanine + ATP + TRNA(Ala) => L-Alanyl-tRNA(Ala) + AMP + H+ + Diphosphate | cytosol | 6.1.1.7 | HMPREF0534_RS07655 | -
ARGTRS: Arginyl tRNA synthetase | L-Arginine + ATP + TRNA(Arg) => AMP + L-Arginyl-tRNA(Arg) + H+ + Diphosphate | cytosol | 6.1.1.19 | HMPREF0534_RS03835 | -
ASNTRS: Asparaginyl tRNA synthetase | L-Asparagine + ATP + TRNA Asn C10H17O10PR2 => AMP + L-Asparaginyl-tRNA(Asn) + H+ + Diphosphate | cytosol | 6.1.1.22 | HMPREF0534_RS01260 or lp_0956_missing | -
ASPTRS: Aspartyl tRNA synthetase | L-Aspartate + ATP + TRNA(Asp) => AMP + L-Aspartyl-tRNA(Asp) + H+ + Diphosphate | cytosol | 6.1.1.12, 6.1.1.23 | HMPREF0534_RS04775 | -
CYSTRS: Cysteinyl tRNA synthetase | ATP + L-Cysteine + TRNA(Cys) => AMP + L-Cysteinyl-tRNA(Cys) + H+ + Diphosphate | cytosol | 6.1.1.15, 6.1.1.16 | HMPREF0534_RS02795 | -
GLYTRS: Glycyl tRNA synthetase | ATP + Glycine + TRNA(Gly) => AMP + Glycyl-tRNA(Gly) + H+ + Diphosphate | cytosol | 6.1.1.14 | HMPREF0534_RS04695 and HMPREF0534_RS04700 | -
HISTRS: Histidyl tRNA synthetase | ATP + L-Histidine + TRNA(His) => AMP + H+ + L-Histidyl-tRNA(His) + Diphosphate | cytosol | 6.1.1.21 | lp_2561_missing or HMPREF0534_RS01085 | -
ILETRS: Isoleucyl tRNA synthetase | ATP + L-Isoleucine + TRNA(Ile) => AMP + H+ + L-Isoleucyl-tRNA(Ile) + Diphosphate | cytosol | 6.1.1.5 | HMPREF0534_RS07170 | -
LEUTRS: Leucyl tRNA synthetase | ATP + L-Leucine + TRNA(Leu) => AMP + H+ + L-Leucyl-tRNA(Leu) + Diphosphate | cytosol | 6.1.1.4 | HMPREF0534_RS03700 | -
LYSTRS: Lysyl tRNA synthetase | ATP + L-Lysine + TRNA(Lys) => AMP + H+ + L-Lysine-tRNA (Lys) + Diphosphate | cytosol | 6.1.1.6 | HMPREF0534_RS05220 | -
METTRS: Methionyl tRNA synthetase | ATP + L-Methionine + TRNA(Met) => AMP + H+ + L-Methionyl-tRNA (Met) + Diphosphate | cytosol | 6.1.1.10 | HMPREF0534_RS05510 | -
FMETTRS: Methionyl tRNA formyltransferase | 10-Formyltetrahydrofolate + L-Methionyl-tRNA (Met) => N-Formylmethionyl-tRNA + 5,6,7,8-Tetrahydrofolate | cytosol | 2.1.2.9 | HMPREF0534_RS08585 | -
PHETRS: Phenylalanyl tRNA synthetase | ATP + L-Phenylalanine + TRNA(Phe) => AMP + H+ + L-Phenylalanyl-tRNA(Phe) + Diphosphate | cytosol | 6.1.1.20 | HMPREF0534_RS04070 and HMPREF0534_RS04075 | -
PROTRS: Prolyl tRNA synthetase | ATP + L-Proline + TRNA(Pro) => AMP + H+ + Diphosphate + L-Prolyl-tRNA(Pro) | cytosol | 6.1.1.15 | HMPREF0534_RS04915 | -
SERTRS: Seryl tRNA synthetase | ATP + L-Serine + TRNA(Ser) => AMP + H+ + Diphosphate + L-Seryl-tRNA(Ser) | cytosol | 6.1.1.11 | HMPREF0534_RS01885 or lp_0501_missing | -
THRTRS: Threonyl tRNA synthetase | ATP + L-Threonine + TRNA(Thr) => AMP + H+ + Diphosphate + L-Threonyl-tRNA(Thr) | cytosol | 6.1.1.3 | HMPREF0534_RS01160 | -
TRPTRS: Tryptophanyl tRNA synthetase | ATP + TRNA(Trp) + L-Tryptophan => AMP + H+ + Diphosphate + L-Tryptophanyl-tRNA(Trp) | cytosol | 6.1.1.2 | HMPREF0534_RS05540 | -
TYRTRS: Tyrosyl tRNA synthetase | ATP + TRNA(Tyr) + L-Tyrosine => AMP + H+ + Diphosphate + L-Tyrosyl-tRNA(Tyr) | cytosol | 6.1.1.1 | HMPREF0534_RS08805 | -
VALTRS: Valyl tRNA synthetase | ATP + TRNA(Val) + L-Valine => AMP + H+ + Diphosphate + L-Valyl-tRNA(Val) | cytosol | 6.1.1.9 | HMPREF0534_RS07800 | -

Genes: HMPREF0534_RS07655, HMPREF0534_RS03835, HMPREF0534_RS01260, lp_0956_missing, HMPREF0534_RS04775, HMPREF0534_RS02795, HMPREF0534_RS08585, HMPREF0534_RS04695, HMPREF0534_RS04700, lp_2561_missing, HMPREF0534_RS01085, HMPREF0534_RS07170, HMPREF0534_RS03700, HMPREF0534_RS05220, HMPREF0534_RS05510, HMPREF0534_RS04070, HMPREF0534_RS04075, HMPREF0534_RS04915, HMPREF0534_RS01885, lp_0501_missing, HMPREF0534_RS01160, HMPREF0534_RS05540, HMPREF0534_RS08805, HMPREF0534_RS07800